Oxidative phosphorylation - Rickettsia prowazekii Katsinyian
KEGG pathway rps00190
Organism: Rickettsia prowazekii Katsinyian (Prokaryotes > Bacteria > Alphaproteobacteria > Rickettsia)
Genes are placed on KEGG's reference pathway by orthology. The organism may not use every step.
Class: Metabolism > Energy metabolism

Reactions
  Ubiquinone + NADH + H+ => Ubiquinol + NAD+. Ubiquinone + NADH + H+ + 4 H+ <=> Ubiquinol + NAD+ + 4 H+ (R11945, EC 7.1.1.2). Catalysed by NADH-quinone oxidoreductase subunit A: M9Y_01745; NADH-quinone oxidoreductase subunit B: M9Y_01740; NADH-quinone oxidoreductase subunit C: M9Y_01735.

Modules complete in this genome
  NADH:quinone oxidoreductase, prokaryotes (M00144)
  Succinate dehydrogenase, prokaryotes (M00149)
  Cytochrome bc1 complex respiratory unit (M00151)
  Cytochrome c oxidase, prokaryotes (M00155)
  F-type ATPase, prokaryotes and chloroplasts (M00157)
